Cardiolipin Biosynthesis CL(14:0/20:1(11Z)/20:1(11Z)/22:0) (SMP0096946, PW097969)

Organism: Drosophila melanogaster
Category: Metabolite Pathway / Metabolic

Steps:
1. NADH + Dihydroxyacetone phosphate + Hydrogen Ion => NAD + Glycerol 3-phosphate; catalyst: Glycerol-3-phosphate dehydrogenase [NAD(+)], cytoplasmic (Gpdh)
2. Tetradecanoyl-CoA + Glycerol 3-phosphate => Coenzyme A + LPA(14:0/0:0); catalyst: BcDNA.GH07066 (mino)
3. Gondoyl-CoA + LPA(14:0/0:0) => Coenzyme A + PA(14:0/20:1(11Z)); catalyst: 1-acyl-sn-glycerol-3-phosphate acyltransferase (Agpat1)
4. Transport: PA(14:0/20:1(11Z)) [Mitochondrial Outer Membrane] => PA(14:0/20:1(11Z)) [Mitochondrial Inner Membrane]
5. Cytidine triphosphate + PA(14:0/20:1(11Z)) => CDP-DG(14:0/20:1(11Z)) + Pyrophosphate; catalyst: Phosphatidate cytidylyltransferase (CdsA-RA); EC 2.7.7.41
6. CDP-DG(14:0/20:1(11Z)) + Glycerol 3-phosphate => Cytidine monophosphate + PGP(14:0/20:1(11Z)); catalyst: CDP-diacylglycerol--glycerol-3-phosphate 3-phosphatidyltransferase (PL D); EC 2.7.8.5
7. Water + PGP(14:0/20:1(11Z)) => Phosphate + PG(14:0/20:1(11Z)); catalyst: Phosphatidylglycerophosphatase and protein-tyrosine phosphatase 1 (PTPMT1)
8. CDP-DG(20:1(11Z)/22:0) + PG(14:0/20:1(11Z)) => Cytidine monophosphate + CL(14:0/20:1(11Z)/20:1(11Z)/22:0); catalyst: Probable cardiolipin synthase (CMP-forming) (CLS)

Linked pathways:
Glycolysis via Dihydroxyacetone phosphate

Proteins:
Phosphatidate cytidylyltransferase (CdsA-RA, B6IDT4); BcDNA.GH07066 (mino, Q9Y137); 1-acyl-sn-glycerol-3-phosphate acyltransferase (Agpat1, Q9VYJ4); Glycerol-3-phosphate dehydrogenase [NAD(+)], cytoplasmic (Gpdh, Q9VML0); CDP-diacylglycerol--glycerol-3-phosphate 3-phosphatidyltransferase (PL D, Q9VE36); Phosphatidylglycerophosphatase and protein-tyrosine phosphatase 1 (PTPMT1, Q9VCI6); Probable cardiolipin synthase (CMP-forming) (CLS, Q9VBN4)

Metabolites:
CDP-DG(14:0/20:1(11Z)); CDP-DG(20:1(11Z)/22:0); CL(14:0/20:1(11Z)/20:1(11Z)/22:0); Coenzyme A; Cytidine monophosphate; Cytidine triphosphate; Dihydroxyacetone phosphate; Glycerol 3-phosphate; Gondoyl-CoA; Hydrogen Ion; LPA(14:0/0:0); NAD; NADH; PA(14:0/20:1(11Z)); PG(14:0/20:1(11Z)); PGP(14:0/20:1(11Z)); Phosphate; Pyrophosphate; Tetradecanoyl-CoA; Water

Summary:
Cardiolipin (CL) is an important component of the inner mitochondrial membrane where it constitutes about 20% of the total lipid composition. It is essential for the optimal function of numerous enzymes that are involved in mitochondrial energy metabolism (Wikipedia). Cardiolipin biosynthesis occurs mainly in the mitochondria, but there also exists an alternative synthesis route for CDP-diacylglycerol that takes place in the endoplasmic reticulum. This second route may supplement this pathway. All membrane-localized enzymes are coloured dark green in the image. First, dihydroxyacetone phosphate (or glycerone phosphate) from glycolysis is used by the cytosolic enzyme glycerol-3-phosphate dehydrogenase [NAD(+)] to synthesize sn-glycerol 3-phosphate. Second, the mitochondrial outer membrane enzyme glycerol-3-phosphate acyltransferase esterifies an acyl-group to the sn-1 position of sn-glycerol 3-phosphate to form 1-acyl-sn-glycerol 3-phosphate (lysophosphatidic acid or LPA). Third, the enzyme 1-acyl-sn-glycerol-3-phosphate acyltransferase converts LPA into phosphatidic acid (PA or 1,2-diacyl-sn-glycerol 3-phosphate) by esterifying an acyl-group to the sn-2 position of the glycerol backbone. PA is then transferred to the inner mitochondrial membrane to continue cardiolipin synthesis. Fourth, magnesium-dependent phosphatidate cytidylyltransferase catalyzes the conversion of PA into CDP-diacylglycerol. Fifth, CDP-diacylglycerol--glycerol-3-phosphate 3-phosphatidyltransferase synthesizes phosphatidylglycerophosphate (PGP). Sixth, phosphatidylglycerophosphatase and protein-tyrosine phosphatase dephosphorylates PGP to form phosphatidylglycerol (PG). Last, cardiolipin synthase catalyzes the synthesis of cardiolipin by transferring a phosphatidyl group from a second CDP-diacylglycerol to PG. It requires a divalent metal cation cofactor.

References:
PMID 21676256, PMID 22409430, PMID 21985965, PMID 10731132, PMID 12537568, PMID 12537572